Heme synthesis in Enterobacter cloacae subsp cloacae ENHKU01
Subsystem of AGORA2 Enterobacter cloacae subsp cloacae ENHKU01, a genome-scale metabolic model of Enterobacter cloacae subsp cloacae ENHKU01, version 2.01. It holds 9 reactions and 9 genes.

1. Ferrochelatase, Cytosol
   Fe2+ + Protoporphyrin → 2 proton + Protoheme  (cytosol)
   Genes: ECENHK_RS05530

2. Heme O synthase, EC 2.5.1.-
   Farnesyl diphosphate + Water + Protoheme → Heme O + Diphosphate  (cytosol)
   Genes: ECENHK_RS05235

3. glutamate-1-semialdehyde aminotransferase, EC 5.4.3.8
   L-Glutamate 1-semialdehyde ⇌ 5-Amino-4-oxopentanoate  (cytosol)
   Genes: ECENHK_RS04340

4. Porphobilinogen Synthase, EC 4.2.1.24
   2 5-Amino-4-oxopentanoate → 2 Water + proton + Porphobilinogen  (cytosol)
   Genes: ECENHK_RS04960

5. Hydroxymethylbilane Synthase, EC 2.5.1.61, 4.3.1.8
   Water + 4 Porphobilinogen → Hydroxymethylbilane + 4 Ammonium  (cytosol)
   Genes: ECENHK_RS21630

6. Uroporphyrinogen-Iii Synthase, EC 4.2.1.75
   Hydroxymethylbilane → Water + Uroporphyrinogen III  (cytosol)
   Genes: ECENHK_RS21635 or WP_014885654.1

7. Uroporphyrinogen Decarboxylase (Uroporphyrinogen Iii), EC 4.1.1.37
   4 proton + Uroporphyrinogen III → 4 Carbon dioxide + Coproporphyrinogen III  (cytosol)
   Genes: ECENHK_RS01260

8. Coproporphyrinogen Oxidase (O2 Required), EC 1.3.3.3
   Coproporphyrinogen III + 2 proton + O2 → 2 Carbon dioxide + 2 Water + Protoporphyrinogen IX  (cytosol)
   Genes: ECENHK_RS16280

9. uroporphyrinogen decarboxylase (uroporphyrinogen I), EC 4.1.1.37
   UroporphyrinogenI + 4 proton → 4 Carbon dioxide + Coproporphyrinogen I  (cytosol)
   Genes: ECENHK_RS01260

Genes: ECENHK_RS16280, ECENHK_RS05530, ECENHK_RS04340, ECENHK_RS05235, ECENHK_RS21630, ECENHK_RS04960, ECENHK_RS21635, WP_014885654.1, ECENHK_RS01260